One subsystem of Model Exported from COBRA Toolbox (emilpaulitz/PCM), a genome-scale metabolic model of an organism or community that the file does not name: 10 reactions and 7 genes.

1. AGN dehydratase, EC 4.2.1.91
   H+, proton + Arogenate + 1.70005 prot_G00166 => H2O, water + CO2, carbon dioxide + Phenylalanine  (chloroplast)
   Genes: ATTul_0_1G17090

2. AGN dehydratase, EC 4.2.1.91
   H+, proton + Arogenate + 1.751 prot_G00557 => H2O, water + CO2, carbon dioxide + Phenylalanine  (chloroplast)
   Genes: ATTul_0_2G27140

3. AGN dehydratase, EC 4.2.1.91
   H+, proton + Arogenate + 1.6036 prot_G00949 => H2O, water + CO2, carbon dioxide + Phenylalanine  (chloroplast)
   Genes: ATTul_0_3G16890

4. AGN dehydratase, EC 4.2.1.91
   H+, proton + Arogenate + 1.74148 prot_G01336 => H2O, water + CO2, carbon dioxide + Phenylalanine  (chloroplast)
   Genes: ATTul_0_5G29270

5. Chorismate pyruvatemutase, EC 5.4.99.5
   Chorismate + 2.43541e-05 prot_G00795 => Prephenate  (chloroplast)
   Genes: ATTul_0_3G37920

6. Chorismate pyruvatemutase (reversible), EC 5.4.99.5
   Prephenate + 9.46846e-05 prot_G00795 => Chorismate  (chloroplast)
   Genes: ATTul_0_3G37920

7. L-arogenate:2-oxoglutarate aminotransferase (reversible), EC 2.6.1.57, 2.6.1.78
   Aspartate + Prephenate + 0.217949 prot_Q9SIE1 => Oxaloacetate + Arogenate  (chloroplast)
   Genes: At2g22250
   Note: Imported from aragem model, gpr from Uniprot

8. L-arogenate:2-oxoglutarate aminotransferase, EC 2.6.1.57, 2.6.1.78
   Oxaloacetate + Arogenate + 0.0283333 prot_Q9SIE1 => Aspartate + Prephenate  (chloroplast)
   Genes: At2g22250
   Note: Imported from aragem model, gpr from Uniprot

9. L-arogenate:2-oxoglutarate aminotransferase (reversible), EC 2.6.1.79
   Glutamate + Prephenate + 0.196343 prot_G00586 => alpha-Ketoglutarate, 2-Oxoglutarate + Arogenate  (chloroplast)
   Genes: ATTul_0_2G22120

10. L-arogenate:2-oxoglutarate aminotransferase, EC 2.6.1.79
   alpha-Ketoglutarate, 2-Oxoglutarate + Arogenate + 0.0589028 prot_G00586 => Glutamate + Prephenate  (chloroplast)
   Genes: ATTul_0_2G22120

Genes: ATTul_0_1G17090, ATTul_0_2G27140, ATTul_0_3G16890, ATTul_0_5G29270, ATTul_0_3G37920, At2g22250, ATTul_0_2G22120

Subsystem: MetaCyc:L-phenylalanine biosynthesis II